Pentose phosphate pathway in Achromobacter xylosoxidans
Subsystem of Achromobacter xylosoxidans GCA_001298895.1 (cristalzucsd/Achromobacter_xylosoxidans), a genome-scale metabolic model of Achromobacter xylosoxidans. It holds 11 reactions and 11 genes.
The model file names no subsystems; reactions are grouped by the subsystem or pathway that their identifiers have in BiGG, VMH, KEGG or MetaCyc, so a group may be only a fragment of its pathway.

1. Sedoheptulose 1,7-bisphosphate D-glyceraldehyde-3-phosphate-lyase, EC 4.1.2.13
   Sedoheptulose 1,7-bisphosphate ⇌ Dihydroxyacetone phosphate + D-Erythrose 4-phosphate  (cytoplasm)
   Genes: G_CUJ26622__46__1

2. Transaldolase, EC 2.2.1.2
   Glyceraldehyde 3-phosphate + Sedoheptulose 7-phosphate ⇌ D-Erythrose 4-phosphate + D-Fructose 6-phosphate  (cytoplasm)
   Genes: G_CUJ35569__46__1 or G_CUJ35569__46__1

3. Transketolase, EC 2.2.1.1
   D-Xylulose 5-phosphate + D-Erythrose 4-phosphate ⇌ Glyceraldehyde 3-phosphate + D-Fructose 6-phosphate  (cytoplasm)
   Genes: (G_CUJ00768__46__1 and G_CUJ00787__46__1) or G_CUJ27466__46__1

4. Transketolase, EC 2.2.1.1
   Alpha-D-Ribose 5-phosphate + D-Xylulose 5-phosphate ⇌ Glyceraldehyde 3-phosphate + Sedoheptulose 7-phosphate  (cytoplasm)
   Genes: G_CUJ27466__46__1 or G_CUJ00787__46__1 or G_CUJ27466__46__1

5. Ribose-5-phosphate isomerase, EC 5.3.1.6
   Alpha-D-Ribose 5-phosphate ⇌ D-Ribulose 5-phosphate  (cytoplasm)
   Genes: G_CUI57539__46__1

6. Ribulose 5-phosphate 3-epimerase, EC 5.1.3.1
   D-Ribulose 5-phosphate ⇌ D-Xylulose 5-phosphate  (cytoplasm)
   Genes: G_CUI98890__46__1

7. Glucose 6-phosphate dehydrogenase, EC 1.1.1.363, 1.1.1.49
   NADP+ + D-Glucose 6-phosphate ⇌ H+ + 6-phospho-D-glucono-1,5-lactone + NADPH  (cytoplasm)
   Genes: G_CUI79090__46__1

8. 6-phosphogluconolactonase, EC 3.1.1.31
   H2O + 6-phospho-D-glucono-1,5-lactone → H+ + 6-Phospho-D-gluconate  (cytoplasm)
   Genes: G_CUJ30277__46__1

9. 6-phosphogluconate dehydratase, EC 4.2.1.12
   6-Phospho-D-gluconate → H2O + 2-Dehydro-3-deoxy-D-gluconate 6-phosphate  (cytoplasm)
   Genes: G_CUI79409__46__1

10. 2-dehydro-3-deoxy-phosphogluconate aldolase, EC 4.1.2.14, 4.1.2.55
   2-Dehydro-3-deoxy-D-gluconate 6-phosphate → Glyceraldehyde 3-phosphate + Pyruvate  (cytoplasm)
   Genes: G_CUJ03689__46__1

11. Phosphogluconate dehydrogenase, EC 1.1.1.44, 1.1.1.351
   6-Phospho-D-gluconate + NADP+ → D-Ribulose 5-phosphate + NADPH + CO2  (cytoplasm)